A KEGG organism pathway
Organism: Arthrobacter sp. NyZ413 (Prokaryotes > Bacteria > Actinomycetota > Arthrobacter)
Projected from a reference pathway through KEGG orthologs, so not all of it need apply to this organism.

## Reactions
* UDP-N-acetyl-alpha-D-glucosamine => UDP-N-acetyl-3-(1-carboxyvinyl)-D-glucosamine. Phosphoenolpyruvate + UDP-N-acetyl-alpha-D-glucosamine <=> UDP-N-acetyl-3-(1-carboxyvinyl)-D-glucosamine + Orthophosphate (R00660, EC 2.5.1.7). Catalysed by UDP-N-acetylglucosamine 1-carboxyvinyltransferase: murA (ABCW42_13175), ABCW42_18555.
* UDP-N-acetyl-3-(1-carboxyvinyl)-D-glucosamine => UDP-N-acetylmuramate. UDP-N-acetylmuramate + NAD+ <=> UDP-N-acetyl-3-(1-carboxyvinyl)-D-glucosamine + NADH + H+ (R03191, EC 1.3.1.98). Catalysed by UDP-N-acetylmuramate dehydrogenase: ABCW42_15825.
* UDP-N-acetylmuramate => UDP-N-acetylmuramoyl-L-alanine. ATP + UDP-N-acetylmuramate + L-Alanine <=> ADP + Orthophosphate + UDP-N-acetylmuramoyl-L-alanine (R03193, EC 6.3.2.8). Catalysed by UDP-N-acetylmuramate--alanine ligase: murC (ABCW42_08035).
* UDP-N-acetylmuramoyl-L-alanine => UDP-N-acetylmuramoyl-L-alanyl-D-glutamate. ATP + UDP-N-acetylmuramoyl-L-alanine + D-Glutamate <=> ADP + Orthophosphate + UDP-N-acetylmuramoyl-L-alanyl-D-glutamate (R02783, EC 6.3.2.9). Catalysed by UDP-N-acetylmuramoylalanine--D-glutamate ligase: murD (ABCW42_08020).
* UDP-N-acetylmuramoyl-L-alanyl-gamma-D-glutamyl-L-lysine + D-Alanyl-D-alanine => UDPMurNAc(oyl-L-Ala-D-gamma-Glu-L-Lys-D-Ala-D-Ala). ATP + UDP-N-acetylmuramoyl-L-alanyl-gamma-D-glutamyl-L-lysine + D-Alanyl-D-alanine <=> ADP + Orthophosphate + UDPMurNAc(oyl-L-Ala-D-gamma-Glu-L-Lys-D-Ala-D-Ala) (R04573, EC 6.3.2.10). Catalysed by UDP-N-acetylmuramoyl-tripeptide--D-alanyl-D-alanine ligase: murF (ABCW42_08010).
* UDPMurNAc(oyl-L-Ala-D-gamma-Glu-L-Lys-D-Ala-D-Ala) + di-trans,poly-cis-Undecaprenyl phosphate => MurAc(oyl-L-Ala-D-gamma-Glu-L-Lys-D-Ala-D-Ala)-diphospho-undecaprenol. UDPMurNAc(oyl-L-Ala-D-gamma-Glu-L-Lys-D-Ala-D-Ala) + di-trans,poly-cis-Undecaprenyl phosphate <=> UMP + MurAc(oyl-L-Ala-D-gamma-Glu-L-Lys-D-Ala-D-Ala)-diphospho-undecaprenol (R05629, EC 2.7.8.13). Catalysed by phospho-N-acetylmuramoyl-pentapeptide-transferase: mraY (ABCW42_08015).
* MurAc(oyl-L-Ala-D-gamma-Glu-L-Lys-D-Ala-D-Ala)-diphospho-undecaprenol => Undecaprenyl-diphospho-N-acetylmuramoyl-(N-acetylglucosamine)-L-alanyl-gamma-D-glutamyl-L-lysyl-D-alanyl-D-alanine. MurAc(oyl-L-Ala-D-gamma-Glu-L-Lys-D-Ala-D-Ala)-diphospho-undecaprenol + UDP-N-acetyl-alpha-D-glucosamine <=> Undecaprenyl-diphospho-N-acetylmuramoyl-(N-acetylglucosamine)-L-alanyl-gamma-D-glutamyl-L-lysyl-D-alanyl-D-alanine + UDP (R05662, EC 2.4.1.227). Catalysed by UDP-N-acetylglucosamine--N-acetylmuramyl-(pentapeptide) pyrophosphoryl-undecaprenol N-acetylglucosamine transferase: murG (ABCW42_08030).
* Undecaprenyl-diphospho-N-acetylmuramoyl-(N-acetylglucosamine)-L-alanyl-gamma-D-glutamyl-L-lysyl-D-alanyl-D-alanine => Undecaprenyl-diphospho-N-acetylmuramoyl-(N-acetylglucosamine)-L-alanyl-D-isoglutaminyl-L-lysyl-D-alanyl-D-alanine. ATP + Undecaprenyl-diphospho-N-acetylmuramoyl-(N-acetylglucosamine)-L-alanyl-gamma-D-glutamyl-L-lysyl-D-alanyl-D-alanine + Ammonia <=> ADP + Orthophosphate + Undecaprenyl-diphospho-N-acetylmuramoyl-(N-acetylglucosamine)-L-alanyl-D-isoglutaminyl-L-lysyl-D-alanyl-D-alanine (R05030, EC 6.3.5.13). Catalysed by lipid II isoglutaminyl synthase (glutamine-hydrolysing): ABCW42_10260; lipid II isoglutaminyl synthase (glutamine-hydrolysing): ABCW42_10265.
* UDP-N-acetylmuramoyl-L-alanyl-D-glutamate => UDP-N-acetylmuramoyl-L-alanyl-gamma-D-glutamyl-meso-2,6-diaminopimelate. ATP + UDP-N-acetylmuramoyl-L-alanyl-D-glutamate + meso-2,6-Diaminoheptanedioate <=> ADP + Orthophosphate + UDP-N-acetylmuramoyl-L-alanyl-gamma-D-glutamyl-meso-2,6-diaminopimelate (R02788, EC 6.3.2.13). Catalysed by UDP-N-acetylmuramoyl-L-alanyl-D-glutamate--2,6-diaminopimelate ligase: ABCW42_08005.
* UDP-N-acetylmuramoyl-L-alanyl-gamma-D-glutamyl-meso-2,6-diaminopimelate + D-Alanyl-D-alanine => UDP-N-acetylmuramoyl-L-alanyl-D-glutamyl-6-carboxy-L-lysyl-D-alanyl-D-alanine. ATP + UDP-N-acetylmuramoyl-L-alanyl-gamma-D-glutamyl-meso-2,6-diaminopimelate + D-Alanyl-D-alanine <=> ADP + Orthophosphate + UDP-N-acetylmuramoyl-L-alanyl-D-glutamyl-6-carboxy-L-lysyl-D-alanyl-D-alanine (R04617, EC 6.3.2.10). Catalysed by UDP-N-acetylmuramoyl-tripeptide--D-alanyl-D-alanine ligase: murF.
* UDP-N-acetylmuramoyl-L-alanyl-D-glutamyl-6-carboxy-L-lysyl-D-alanyl-D-alanine + di-trans,poly-cis-Undecaprenyl phosphate => Undecaprenyl-diphospho-N-acetylmuramoyl-L-alanyl-D-glutamyl-meso-2,6-diaminopimeloyl-D-alanyl-D-alanine. UDP-N-acetylmuramoyl-L-alanyl-D-glutamyl-6-carboxy-L-lysyl-D-alanyl-D-alanine + di-trans,poly-cis-Undecaprenyl phosphate <=> UMP + Undecaprenyl-diphospho-N-acetylmuramoyl-L-alanyl-D-glutamyl-meso-2,6-diaminopimeloyl-D-alanyl-D-alanine (R05630, EC 2.7.8.13). Catalysed by phospho-N-acetylmuramoyl-pentapeptide-transferase: mraY.
* Undecaprenyl-diphospho-N-acetylmuramoyl-L-alanyl-D-glutamyl-meso-2,6-diaminopimeloyl-D-alanyl-D-alanine => Undecaprenyl-diphospho-N-acetylmuramoyl-(N-acetylglucosamine)-L-alanyl-D-glutamyl-meso-2,6-diaminopimeloyl-D-alanyl-D-alanine. Undecaprenyl-diphospho-N-acetylmuramoyl-L-alanyl-D-glutamyl-meso-2,6-diaminopimeloyl-D-alanyl-D-alanine + UDP-N-acetyl-alpha-D-glucosamine <=> Undecaprenyl-diphospho-N-acetylmuramoyl-(N-acetylglucosamine)-L-alanyl-D-glutamyl-meso-2,6-diaminopimeloyl-D-alanyl-D-alanine + UDP (R05032, EC 2.4.1.227). Catalysed by UDP-N-acetylglucosamine--N-acetylmuramyl-(pentapeptide) pyrophosphoryl-undecaprenol N-acetylglucosamine transferase: murG.
* UDP-N-acetyl-3-(1-carboxyvinyl)-D-glucosamine => UDP-N-acetylmuramate. UDP-N-acetylmuramate + NADP+ <=> UDP-N-acetyl-3-(1-carboxyvinyl)-D-glucosamine + NADPH + H+ (R03192, EC 1.3.1.98). Catalysed by UDP-N-acetylmuramate dehydrogenase: ABCW42_15825.
* D-Alanine <=> D-Alanyl-D-alanine. ATP + 2 D-Alanine <=> ADP + Orthophosphate + D-Alanyl-D-alanine (R01150, EC 6.3.2.4). Catalysed by D-alanine-D-alanine ligase: ABCW42_13160.
* trans,trans-Farnesyl diphosphate => di-trans,poly-cis-Undecaprenyl diphosphate. trans,trans-Farnesyl diphosphate + 8 Isopentenyl diphosphate <=> di-trans,poly-cis-Undecaprenyl diphosphate + 8 Diphosphate (R06447, EC 2.5.1.31). Catalysed by undecaprenyl diphosphate synthase: ABCW42_11280.
* di-trans,poly-cis-Undecaprenyl diphosphate => di-trans,poly-cis-Undecaprenyl phosphate. di-trans,poly-cis-Undecaprenyl diphosphate + H2O <=> di-trans,poly-cis-Undecaprenyl phosphate + Orthophosphate (R05627, EC 3.6.1.27). Catalysed by undecaprenyl-diphosphatase: ABCW42_02875, ABCW42_11630.

## Other genes on the map
* ABCW42_00085: FtsW/RodA/SpoVE family cell cycle protein [K03588; EC 2.4.99.28]
* ABCW42_00145: FtsW/RodA/SpoVE family cell cycle protein [K03588; EC 2.4.99.28]
* ftsW (ABCW42_08025): (GenBank) putative lipid II flippase FtsW [K03588; EC 2.4.99.28]
* ABCW42_08000: penicillin-binding protein 2 [K03587; EC 3.4.16.4]
* ABCW42_00140: penicillin-binding protein 2 [K05364]
* dacB (ABCW42_00440): (GenBank) D-alanyl-D-alanine carboxypeptidase/D-alanyl-D-alanine-endopeptidase [K07259; EC 3.4.16.4, 3.4.21.-]
* ABCW42_15290: D-alanyl-D-alanine carboxypeptidase family protein [K07260; EC 3.4.17.14]

The pathway described above: Peptidoglycan biosynthesis - Arthrobacter sp. NyZ413
KEGG pathway artn00550
Class: Metabolism > Glycan biosynthesis and metabolism
